# Microbial metabolism in diverse environments - Helicobacter pylori oki422
KEGG pathway hpyf01120
Organism: Helicobacter pylori oki422 (Prokaryotes > Bacteria > Campylobacterota > Helicobacter)
Genes are placed on KEGG's reference pathway by orthology. The organism may not use every step.
Class: Pathway map

Pentose phosphate pathway, non-oxidative phase, fructose-6P => ribose-5P (module M00007, complete in this genome):
1) D-Fructose 6-phosphate + D-Glyceraldehyde 3-phosphate <=> D-Erythrose 4-phosphate + D-Xylulose 5-phosphate (R01067, EC 2.2.1.1). Catalysed by transketolase: HPOKI422_02085.
2) D-Erythrose 4-phosphate + D-Fructose 6-phosphate <=> Sedoheptulose 7-phosphate + D-Glyceraldehyde 3-phosphate. Sedoheptulose 7-phosphate + D-Glyceraldehyde 3-phosphate <=> D-Erythrose 4-phosphate + D-Fructose 6-phosphate (R08575, EC 2.2.1.2). Catalysed by transaldolase: HPOKI422_07590.
3) Sedoheptulose 7-phosphate + D-Glyceraldehyde 3-phosphate <=> D-Ribose 5-phosphate + D-Xylulose 5-phosphate (R01641, EC 2.2.1.1). Catalysed by transketolase: HPOKI422_02085.
4) D-Xylulose 5-phosphate <=> D-Ribulose 5-phosphate. D-Ribulose 5-phosphate <=> D-Xylulose 5-phosphate (R01529, EC 5.1.3.1). Catalysed by ribulose-phosphate 3-epimerase: HPOKI422_07890.
5) D-Ribulose 5-phosphate <=> D-Ribose 5-phosphate. D-Ribose 5-phosphate <=> D-Ribulose 5-phosphate (R01056, EC 5.3.1.6). Catalysed by ribose 5-phosphate isomerase B: HPOKI422_04145.

Entner-Doudoroff pathway, glucose-6P => glyceraldehyde-3P + pyruvate (module M00008, complete in this genome):
1) beta-D-Glucose 6-phosphate <=> D-Glucono-1,5-lactone 6-phosphate. beta-D-Glucose 6-phosphate + NADP+ <=> D-Glucono-1,5-lactone 6-phosphate + NADPH + H+ (R02736, EC 1.1.1.363, 1.1.1.49). Catalysed by glucose-6-phosphate 1-dehydrogenase: HPOKI422_05805.
2) D-Glucono-1,5-lactone 6-phosphate <=> 6-Phospho-D-gluconate. D-Glucono-1,5-lactone 6-phosphate + H2O <=> 6-Phospho-D-gluconate (R02035, EC 3.1.1.31). Catalysed by 6-phosphogluconolactonase: HPOKI422_05810.
3) 6-Phospho-D-gluconate <=> 2-Dehydro-3-deoxy-6-phospho-D-gluconate. 6-Phospho-D-gluconate <=> 2-Dehydro-3-deoxy-6-phospho-D-gluconate + H2O (R02036, EC 4.2.1.12). Catalysed by phosphogluconate dehydratase: HPOKI422_05800.
4) 2-Dehydro-3-deoxy-6-phospho-D-gluconate <=> D-Glyceraldehyde 3-phosphate + Pyruvate (R05605, EC 4.1.2.14). Catalysed by 2-dehydro-3-deoxyphosphogluconate aldolase / (4S)-4-hydroxy-2-oxoglutarate aldolase: HPOKI422_05795.

Reductive pentose phosphate cycle (Calvin cycle) (module M00165, partly present):
1) CO2 + D-Ribulose 1,5-bisphosphate <=> 3-Phospho-D-glycerate. Reaction R00024. No gene is listed for this step.
2) 3-Phospho-D-glycerate <=> 3-Phospho-D-glyceroyl phosphate. ATP + 3-Phospho-D-glycerate <=> ADP + 3-Phospho-D-glyceroyl phosphate (R01512, EC 2.7.2.3). Catalysed by phosphoglycerate kinase: pgk (HPOKI422_07135).
3) 3-Phospho-D-glyceroyl phosphate <=> D-Glyceraldehyde 3-phosphate. D-Glyceraldehyde 3-phosphate + Orthophosphate + NAD+ <=> 3-Phospho-D-glyceroyl phosphate + NADH + H+ (R01061, EC 1.2.1.12). Catalysed by glyceraldehyde 3-phosphate dehydrogenase (phosphorylating): HPOKI422_04825, HPOKI422_07140.
4) D-Glyceraldehyde 3-phosphate <=> Glycerone phosphate (R01015, EC 5.3.1.1). Catalysed by triosephosphate isomerase (TIM): HPOKI422_01260.
5) D-Glyceraldehyde 3-phosphate + Glycerone phosphate <=> D-Fructose 1,6-bisphosphate. D-Fructose 1,6-bisphosphate <=> Glycerone phosphate + D-Glyceraldehyde 3-phosphate (R01068, EC 4.1.2.13). Catalysed by fructose-bisphosphate aldolase, class II: HPOKI422_01180.
6) D-Fructose 1,6-bisphosphate <=> D-Fructose 6-phosphate. D-Fructose 1,6-bisphosphate + H2O <=> D-Fructose 6-phosphate + Orthophosphate (R00762, EC 3.1.3.11). Catalysed by fructose-1,6-bisphosphatase I: HPOKI422_07895.
7) D-Fructose 6-phosphate + D-Glyceraldehyde 3-phosphate <=> D-Erythrose 4-phosphate + D-Xylulose 5-phosphate. Reaction R01067 (HPOKI422_02085), as in step 1 of module M00007.
8) D-Erythrose 4-phosphate + Glycerone phosphate <=> Sedoheptulose 1,7-bisphosphate. Sedoheptulose 1,7-bisphosphate <=> Glycerone phosphate + D-Erythrose 4-phosphate (R01829, EC 4.1.2.13). Catalysed by fructose-bisphosphate aldolase, class II: HPOKI422_01180.
9) From the product of step 7: D-Erythrose 4-phosphate + D-Fructose 6-phosphate <=> Sedoheptulose 7-phosphate + D-Glyceraldehyde 3-phosphate. Reaction R08575 (HPOKI422_07590), as in step 2 of module M00007.
10) From the product of step 8: Sedoheptulose 1,7-bisphosphate <=> Sedoheptulose 7-phosphate. Reaction R01845. No gene is listed for this step.
11) Sedoheptulose 7-phosphate + D-Glyceraldehyde 3-phosphate <=> D-Ribose 5-phosphate + D-Xylulose 5-phosphate. Reaction R01641 (HPOKI422_02085), as in step 3 of module M00007.
12) D-Ribose 5-phosphate <=> D-Ribulose 5-phosphate. Reaction R01056 (HPOKI422_04145), as in step 5 of module M00007.
13) From the product of step 11: D-Xylulose 5-phosphate <=> D-Ribulose 5-phosphate. Reaction R01529 (HPOKI422_07890), as in step 4 of module M00007.
14) D-Ribulose 5-phosphate <=> D-Ribulose 1,5-bisphosphate. Reaction R01523. No gene is listed for this step.

Pentose phosphate pathway (Pentose phosphate cycle) (module M00004, partly present):
1) beta-D-Glucose 6-phosphate <=> D-Glucono-1,5-lactone 6-phosphate. Reaction R02736 (HPOKI422_05805), as in step 1 of module M00008. Alternatively: beta-D-Glucose 6-phosphate + NAD+ <=> D-Glucono-1,5-lactone 6-phosphate + NADH + H+ (R10907, EC 1.1.1.363). Catalysed by glucose-6-phosphate 1-dehydrogenase: HPOKI422_05805.
2) D-Glucono-1,5-lactone 6-phosphate <=> 6-Phospho-D-gluconate. Reaction R02035 (HPOKI422_05810), as in step 2 of module M00008.
3) 6-Phospho-D-gluconate <=> D-Ribulose 5-phosphate. Reaction R01528 or R10221. No gene is listed for this step.
4) D-Ribulose 5-phosphate <=> D-Xylulose 5-phosphate. Reaction R01529 (HPOKI422_07890), as in step 4 of module M00007.
5) From the product of step 3: D-Ribulose 5-phosphate <=> D-Ribose 5-phosphate. Reaction R01056 (HPOKI422_04145), as in step 5 of module M00007.
6) D-Ribose 5-phosphate + D-Xylulose 5-phosphate <=> Sedoheptulose 7-phosphate + D-Glyceraldehyde 3-phosphate. Reaction R01641 (HPOKI422_02085), as in step 3 of module M00007.
7) Sedoheptulose 7-phosphate + D-Glyceraldehyde 3-phosphate <=> D-Erythrose 4-phosphate + D-Fructose 6-phosphate. Reaction R08575 (HPOKI422_07590), as in step 2 of module M00007.
8) D-Erythrose 4-phosphate + D-Xylulose 5-phosphate <=> D-Fructose 6-phosphate + D-Glyceraldehyde 3-phosphate. Reaction R01067 (HPOKI422_02085), as in step 1 of module M00007.
9) D-Fructose 6-phosphate <=> alpha-D-Glucose 6-phosphate. alpha-D-Glucose 6-phosphate <=> D-Fructose 6-phosphate (R13199, EC 5.3.1.9). Catalysed by glucose-6-phosphate isomerase: HPOKI422_06175.
10) alpha-D-Glucose 6-phosphate <=> beta-D-Glucose 6-phosphate (R02739, EC 5.3.1.9). Catalysed by glucose-6-phosphate isomerase: HPOKI422_06175.

Reductive citrate cycle (Arnon-Buchanan cycle) (module M00173, partly present):
1) Acetyl-CoA <=> Pyruvate. 2 Reduced ferredoxin + Acetyl-CoA + CO2 + 2 H+ <=> 2 Oxidized ferredoxin + Pyruvate + CoA (R01196, EC 1.2.7.1, 1.2.7.11). Catalysed by pyruvate ferredoxin oxidoreductase alpha subunit: porA (HPOKI422_05860); pyruvate ferredoxin oxidoreductase beta subunit: HPOKI422_05865; pyruvate ferredoxin oxidoreductase delta subunit: porD (HPOKI422_05855); pyruvate ferredoxin oxidoreductase gamma subunit: porC (HPOKI422_05850); 2-oxoglutarate/2-oxoacid ferredoxin oxidoreductase subunit alpha: HPOKI422_04065; 2-oxoglutarate/2-oxoacid ferredoxin oxidoreductase subunit beta: HPOKI422_04060. Alternatively: Pyruvate + CoA + Oxidized flavodoxin <=> Acetyl-CoA + CO2 + Reduced flavodoxin (R10866, EC 1.2.8.1). Catalysed by pyruvate synthase (flavodoxin) subunit A: porA; pyruvate synthase (flavodoxin) subunit B: HPOKI422_05865; pyruvate synthase (flavodoxin) subunit C: porC; pyruvate synthase (flavodoxin) subunit D: porD.
2) Pyruvate <=> Phosphoenolpyruvate. ATP + Pyruvate + H2O <=> AMP + Phosphoenolpyruvate + Orthophosphate (R00199, EC 2.7.9.2). Catalysed by pyruvate, water dikinase: HPOKI422_00895.
3) Phosphoenolpyruvate <=> Oxaloacetate. Reaction R00345. No gene is listed for this step.
4) Oxaloacetate <=> (S)-Malate. Reaction R00342. No gene is listed for this step.
5) (S)-Malate <=> Fumarate. (S)-Malate <=> Fumarate + H2O (R01082, EC 4.2.1.2). Catalysed by fumarate hydratase, class II: fumC (HPOKI422_07040).
6) Fumarate <=> Succinate. Quinone + Succinate <=> Hydroquinone + Fumarate (R02164, EC 1.3.5.1). Catalysed by succinate dehydrogenase flavoprotein subunit: HPOKI422_01250; succinate dehydrogenase iron-sulfur subunit: frdB (HPOKI422_01245); succinate dehydrogenase subunit C: HPOKI422_01255.
7) Succinate <=> Succinyl-CoA. Reaction R00405. No gene is listed for this step.
8) Succinyl-CoA <=> 2-Oxoglutarate. 2 Reduced ferredoxin + Succinyl-CoA + CO2 + 2 H+ <=> 2 Oxidized ferredoxin + 2-Oxoglutarate + CoA (R01197, EC 1.2.7.11, 1.2.7.3). Catalysed by 2-oxoglutarate/2-oxoacid ferredoxin oxidoreductase subunit alpha: HPOKI422_04065; 2-oxoglutarate/2-oxoacid ferredoxin oxidoreductase subunit beta: HPOKI422_04060; 2-oxoglutarate ferredoxin oxidoreductase subunit delta: HPOKI422_04070; 2-oxoglutarate ferredoxin oxidoreductase subunit gamma: oorC (HPOKI422_04055).
9) 2-Oxoglutarate <=> Isocitrate. Isocitrate + NADP+ <=> 2-Oxoglutarate + CO2 + NADPH + H+ (R00267, EC 1.1.1.42). Catalysed by isocitrate dehydrogenase: HPOKI422_00170.
10) Isocitrate <=> cis-Aconitate. Isocitrate <=> cis-Aconitate + H2O (R01900, EC 4.2.1.3). Catalysed by aconitate hydratase 2 / 2-methylisocitrate dehydratase: HPOKI422_03120.
11) cis-Aconitate <=> Citrate. Citrate <=> cis-Aconitate + H2O (R01325, EC 4.2.1.3). Catalysed by aconitate hydratase 2 / 2-methylisocitrate dehydratase: HPOKI422_03120.
12) Citrate <=> (3S)-Citryl-CoA. Reaction R01322. No gene is listed for this step.
13) (3S)-Citryl-CoA <=> Oxaloacetate + Acetyl-CoA. Reaction R00354. No gene is listed for this step.

Further reactions:
* Acetyl-CoA <=> Malonyl-CoA. ATP + Acetyl-CoA + HCO3- <=> ADP + Orthophosphate + Malonyl-CoA (R00742, EC 6.4.1.2). Catalysed by acetyl-CoA carboxylase carboxyl transferase subunit alpha: HPOKI422_04230; acetyl-CoA carboxylase carboxyl transferase subunit beta: HPOKI422_05005; acetyl-CoA carboxylase biotin carboxyl carrier protein: HPOKI422_05705.
* Acetoacetyl-CoA <=> Acetyl-CoA. 2 Acetyl-CoA <=> CoA + Acetoacetyl-CoA (R00238, EC 2.3.1.9). Catalysed by acetyl-CoA C-acetyltransferase: HPOKI422_03580.
* 2-Hydroxymuconate <=> gamma-Oxalocrotonate (R03966, EC 5.3.2.6). Catalysed by 4-oxalocrotonate tautomerase: HPOKI422_04840.
* 2-Hydroxy-5-methyl-cis,cis-muconate <=> 2-Oxo-5-methyl-cis-muconate (R05389, EC 5.3.2.6). Catalysed by 4-oxalocrotonate tautomerase: HPOKI422_04840.
* Oxaloacetate + Acetyl-CoA <=> Citrate. Citrate + CoA <=> Acetyl-CoA + H2O + Oxaloacetate (R00351, EC 2.3.3.1). Catalysed by citrate synthase: gltA (HPOKI422_00165).
* Isocitrate <=> Oxalosuccinate. Isocitrate + NADP+ <=> Oxalosuccinate + NADPH + H+ (R01899, EC 1.1.1.42). Catalysed by isocitrate dehydrogenase: HPOKI422_00170.
* Oxalosuccinate <=> 2-Oxoglutarate. Oxalosuccinate <=> 2-Oxoglutarate + CO2 (R00268, EC 1.1.1.42). Catalysed by isocitrate dehydrogenase: HPOKI422_00170.
* 2-Oxoglutarate <=> L-Glutamate. L-Glutamate + NADP+ + H2O <=> 2-Oxoglutarate + Ammonia + NADPH + H+ (R00248, EC 1.4.1.4). Catalysed by glutamate dehydrogenase (NADP+): HPOKI422_05660.
* Glycine <=> L-Serine. 5,10-Methylenetetrahydrofolate + Glycine + H2O <=> Tetrahydrofolate + L-Serine (R00945, EC 2.1.2.1). Catalysed by glycine hydroxymethyltransferase: HPOKI422_01220.
* 2-Phospho-D-glycerate <=> Phosphoenolpyruvate. 2-Phospho-D-glycerate <=> Phosphoenolpyruvate + H2O (R00658, EC 4.2.1.11). Catalysed by enolase 1/2/3: eno (HPOKI422_01065).
* Acetate <=> Acetyl-CoA. ATP + Acetate + CoA <=> AMP + Diphosphate + Acetyl-CoA (R00235, EC 6.2.1.1). Catalysed by acetyl-CoA synthetase: HPOKI422_02305.
* 10-Formyltetrahydrofolate <=> 5,10-Methenyltetrahydrofolate. 5,10-Methenyltetrahydrofolate + H2O <=> 10-Formyltetrahydrofolate + H+ (R01655, EC 3.5.4.9). Catalysed by methylenetetrahydrofolate dehydrogenase (NADP+) / methenyltetrahydrofolate cyclohydrolase: HPOKI422_04130.
* 5,10-Methenyltetrahydrofolate <=> 5,10-Methylenetetrahydrofolate. 5,10-Methylenetetrahydrofolate + NADP+ <=> 5,10-Methenyltetrahydrofolate + NADPH (R01220, EC 1.5.1.5). Catalysed by methylenetetrahydrofolate dehydrogenase (NADP+) / methenyltetrahydrofolate cyclohydrolase: HPOKI422_04130.
* L-Aspartate <=> 4-Phospho-L-aspartate. ATP + L-Aspartate <=> ADP + 4-Phospho-L-aspartate (R00480, EC 2.7.2.4). Catalysed by aspartate kinase: HPOKI422_06550.
* 4-Phospho-L-aspartate <=> L-Aspartate 4-semialdehyde. L-Aspartate 4-semialdehyde + Orthophosphate + NADP+ <=> 4-Phospho-L-aspartate + NADPH + H+ (R02291, EC 1.2.1.11). Catalysed by aspartate-semialdehyde dehydrogenase: HPOKI422_06300.
* (Z)-But-2-ene-1,2,3-tricarboxylate <=> (2S,3R)-3-Hydroxybutane-1,2,3-tricarboxylate. (2S,3R)-3-Hydroxybutane-1,2,3-tricarboxylate <=> (Z)-But-2-ene-1,2,3-tricarboxylate + H2O (R04425, EC 4.2.1.99). Catalysed by aconitate hydratase 2 / 2-methylisocitrate dehydratase: HPOKI422_03120.
* (S)-Malate <=> Oxaloacetate. (S)-Malate + Quinone <=> Oxaloacetate + Hydroquinone (R00361, EC 1.1.5.4). Catalysed by malate dehydrogenase (quinone): HPOKI422_00720.
* Glycolate <=> Glyoxylate. Glycolate + Oxygen <=> Glyoxylate + Hydrogen peroxide (R00475, EC 1.1.3.15). Catalysed by glycolate dehydrogenase FAD-linked subunit: HPOKI422_04495.
* Glycolate <=> Glyoxylate. Glycolate + Acceptor <=> Glyoxylate + Reduced acceptor (R00476, EC 1.1.99.14). Catalysed by glycolate dehydrogenase FAD-linked subunit: HPOKI422_04495.
* L-Glutamate <=> L-Glutamyl-tRNA(Glu). tRNA(Glu) + L-Glutamate + ATP <=> L-Glutamyl-tRNA(Glu) + Diphosphate + AMP (R05578, EC 6.1.1.17). Catalysed by glutamyl-tRNA synthetase: HPOKI422_02560, HPOKI422_03800.
* L-Glutamyl-tRNA(Glu) <=> (S)-4-Amino-5-oxopentanoate. L-Glutamyl-tRNA(Glu) + NADPH + H+ <=> (S)-4-Amino-5-oxopentanoate + tRNA(Glu) + NADP+ (R04109, EC 1.2.1.70). Catalysed by glutamyl-tRNA reductase: HPOKI422_01500.
* (S)-4-Amino-5-oxopentanoate <=> 5-Aminolevulinate. 5-Aminolevulinate <=> (S)-4-Amino-5-oxopentanoate (R02272, EC 5.4.3.8). Catalysed by glutamate-1-semialdehyde 2,1-aminomutase: HPOKI422_01825.
* 5-Aminolevulinate <=> Porphobilinogen. 2 5-Aminolevulinate <=> Porphobilinogen + 2 H2O (R00036, EC 4.2.1.24). Catalysed by porphobilinogen synthase: HPOKI422_01115.
* Porphobilinogen <=> Hydroxymethylbilane. 4 Porphobilinogen + H2O <=> Hydroxymethylbilane + 4 Ammonia (R00084, EC 2.5.1.61). Catalysed by hydroxymethylbilane synthase: HPOKI422_01490.
* Hydroxymethylbilane <=> Uroporphyrinogen III. Hydroxymethylbilane <=> Uroporphyrinogen III + H2O (R03165, EC 4.2.1.75). Catalysed by uroporphyrinogen-III synthase: HPOKI422_06520.
* 3-Phospho-D-glycerate <=> 3-Phosphonooxypyruvate. 3-Phospho-D-glycerate + NAD+ <=> 3-Phosphonooxypyruvate + NADH + H+ (R01513, EC 1.1.1.95). Catalysed by D-3-phosphoglycerate dehydrogenase / 2-oxoglutarate reductase: HPOKI422_05575.
* D-Ribose 5-phosphate <=> 5-Phospho-alpha-D-ribose 1-diphosphate. ATP + D-Ribose 5-phosphate <=> AMP + 5-Phospho-alpha-D-ribose 1-diphosphate (R01049, EC 2.7.6.1). Catalysed by ribose-phosphate pyrophosphokinase: HPOKI422_03325.
* L-Serine <=> O-Acetyl-L-serine. L-Serine + Acetyl-CoA <=> O-Acetyl-L-serine + CoA (R00586, EC 2.3.1.30). Catalysed by serine O-acetyltransferase: HPOKI422_06435.
* Hydrogen sulfide + O-Acetyl-L-serine <=> Acetate + L-Cysteine. O-Acetyl-L-serine + Hydrogen sulfide <=> L-Cysteine + Acetate (R00897, EC 2.5.1.47). Catalysed by cysteine synthase: HPOKI422_00830.
* L-Serine <=> 5,10-Methylenetetrahydromethanopterin. L-Serine + 5,6,7,8-Tetrahydromethanopterin <=> 5,10-Methylenetetrahydromethanopterin + Glycine + H2O (R09099, EC 2.1.2.1). Catalysed by glycine hydroxymethyltransferase: HPOKI422_01220.
* 2-Phospho-D-glycerate <=> 3-Phospho-D-glycerate (R01518, EC 5.4.2.12). Catalysed by 2,3-bisphosphoglycerate-independent phosphoglycerate mutase: HPOKI422_05115.
* alpha-D-Glucose 6-phosphate <=> beta-D-Fructose 6-phosphate (R02740, EC 5.3.1.9). Catalysed by glucose-6-phosphate isomerase: HPOKI422_06175.
* 4-Hydroxybenzoate <=> Phenol. 4-Hydroxybenzoate <=> Phenol + CO2 (R01238, EC 4.1.1.61). Catalysed by flavin prenyltransferase: HPOKI422_07495.
* L-Aspartate 4-semialdehyde <=> (2S,4S)-4-Hydroxy-2,3,4,5-tetrahydrodipicolinate. L-Aspartate 4-semialdehyde + Pyruvate <=> (2S,4S)-4-Hydroxy-2,3,4,5-tetrahydrodipicolinate + H2O (R10147, EC 4.3.3.7). Catalysed by 4-hydroxy-tetrahydrodipicolinate synthase: HPOKI422_02465.
* Urea <=> HCO3- + Ammonia. Urea + 2 H2O <=> HCO3- + 2 Ammonia (R13420, EC 3.5.1.5). Catalysed by urease subunit alpha: HPOKI422_00630; urease subunit gamma/beta: HPOKI422_00635.
* Ammonia <=> L-Glutamine. ATP + L-Glutamate + Ammonia <=> ADP + Orthophosphate + L-Glutamine (R00253, EC 6.3.1.2). Catalysed by glutamine synthetase: glnA (HPOKI422_04475).
* Acrylic acid <=> Acrylamide. Acrylic acid + Ammonia <=> Acrylamide + H2O (R05551, EC 3.5.1.4). Catalysed by amidase: amiE (HPOKI422_01765).
* D-Glucose 1-phosphate <=> UDP-glucose. UTP + D-Glucose 1-phosphate <=> Diphosphate + UDP-glucose (R00289, EC 2.7.7.9). Catalysed by UTP--glucose-1-phosphate uridylyltransferase: HPOKI422_03785.
* O-Phospho-L-serine <=> L-Serine. O-Phospho-L-serine + H2O <=> L-Serine + Orthophosphate (R00582, EC 3.1.3.3). Catalysed by phosphoserine phosphatase: HPOKI422_03755.
* Ethanol <=> Acetaldehyde. Ethanol + NADP+ <=> Acetaldehyde + NADPH + H+ (R00746, EC 1.1.1.2). Catalysed by alcohol dehydrogenase (NADP+): HPOKI422_05820.
* D-Fructose 1-phosphate <=> Glycerone phosphate. D-Fructose 1-phosphate <=> Glycerone phosphate + D-Glyceraldehyde (R02568, EC 4.1.2.13). Catalysed by fructose-bisphosphate aldolase, class II: HPOKI422_01180.
* beta-D-Glucose <=> beta-D-Glucose 6-phosphate. ATP + beta-D-Glucose <=> ADP + beta-D-Glucose 6-phosphate (R01600, EC 2.7.1.2). Catalysed by glucokinase: HPOKI422_05815.
* alpha-D-Glucose <=> alpha-D-Glucose 6-phosphate. ATP + alpha-D-Glucose <=> ADP + alpha-D-Glucose 6-phosphate (R01786, EC 2.7.1.2). Catalysed by glucokinase: HPOKI422_05815.
* D-Glucose 1-phosphate <=> alpha-D-Glucose 6-phosphate (R00959, EC 5.4.2.2). Catalysed by phosphomannomutase / phosphoglucomutase: HPOKI422_06795.
* L-Homoserine <=> O-Phospho-L-homoserine. ATP + L-Homoserine <=> ADP + O-Phospho-L-homoserine (R01771, EC 2.7.1.39). Catalysed by homoserine kinase: HPOKI422_02280.
* O-Phospho-L-homoserine <=> L-Threonine. O-Phospho-L-homoserine + H2O <=> L-Threonine + Orthophosphate (R01466, EC 4.2.3.1). Catalysed by threonine synthase: HPOKI422_00785.
* L-Homoserine <=> L-Aspartate 4-semialdehyde. L-Homoserine + NAD+ <=> L-Aspartate 4-semialdehyde + NADH + H+ (R01773, EC 1.1.1.3). Catalysed by homoserine dehydrogenase: HPOKI422_02900.
* L-Homoserine <=> L-Aspartate 4-semialdehyde. L-Homoserine + NADP+ <=> L-Aspartate 4-semialdehyde + NADPH + H+ (R01775, EC 1.1.1.3). Catalysed by homoserine dehydrogenase: HPOKI422_02900.
* Trimethylamine N-oxide <=> Trimethylamine. Trimethylamine + 2 Ferricytochrome c + H2O <=> Trimethylamine N-oxide + 2 Ferrocytochrome c + 2 H+ (R02560, EC 1.7.2.3). Catalysed by trimethylamine-N-oxide reductase (cytochrome c): HPOKI422_05525.
* N-Succinyl-LL-2,6-diaminoheptanedioate <=> LL-2,6-Diaminoheptanedioate. N-Succinyl-LL-2,6-diaminoheptanedioate + H2O <=> Succinate + LL-2,6-Diaminoheptanedioate (R02734, EC 3.5.1.18). Catalysed by succinyl-diaminopimelate desuccinylase: HPOKI422_01355.
* LL-2,6-Diaminoheptanedioate <=> meso-2,6-Diaminoheptanedioate (R02735, EC 5.1.1.7). Catalysed by diaminopimelate epimerase: HPOKI422_04185.
* meso-2,6-Diaminoheptanedioate <=> L-Lysine. meso-2,6-Diaminoheptanedioate <=> L-Lysine + CO2 (R00451, EC 4.1.1.20). Catalysed by diaminopimelate decarboxylase: HPOKI422_01745.
* L-Fuculose 1-phosphate <=> (S)-Lactaldehyde + Glycerone phosphate. L-Fuculose 1-phosphate <=> Glycerone phosphate + (S)-Lactaldehyde (R02262, EC 4.1.2.17). Catalysed by L-fuculose-phosphate aldolase: HPOKI422_00855.
* D-Allose 6-phosphate <=> D-Allulose 6-phosphate (R09030, EC 5.3.1.6). Catalysed by ribose 5-phosphate isomerase B: HPOKI422_04145.
* 2,3,4,5-Tetrahydrodipicolinate <=> (2S,4S)-4-Hydroxy-2,3,4,5-tetrahydrodipicolinate. 2,3,4,5-Tetrahydrodipicolinate + NAD+ + H2O <=> (2S,4S)-4-Hydroxy-2,3,4,5-tetrahydrodipicolinate + NADH + H+ (R04198, EC 1.17.1.8). Catalysed by 4-hydroxy-tetrahydrodipicolinate reductase: HPOKI422_04490.
* 2,3,4,5-Tetrahydrodipicolinate <=> (2S,4S)-4-Hydroxy-2,3,4,5-tetrahydrodipicolinate. 2,3,4,5-Tetrahydrodipicolinate + NADP+ + H2O <=> (2S,4S)-4-Hydroxy-2,3,4,5-tetrahydrodipicolinate + NADPH + H+ (R04199, EC 1.17.1.8). Catalysed by 4-hydroxy-tetrahydrodipicolinate reductase: HPOKI422_04490.
* 2,3,4,5-Tetrahydrodipicolinate <=> N-Succinyl-2-L-amino-6-oxoheptanedioate. Succinyl-CoA + 2,3,4,5-Tetrahydrodipicolinate + H2O <=> CoA + N-Succinyl-2-L-amino-6-oxoheptanedioate (R04365, EC 2.3.1.117). Catalysed by 2,3,4,5-tetrahydropyridine-2,6-dicarboxylate N-succinyltransferase: HPOKI422_03885.
* 2-Phenylacetamide <=> Phenylacetic acid. 2-Phenylacetamide + H2O <=> Phenylacetic acid + Ammonia (R02540, EC 3.5.1.4). Catalysed by amidase: amiE.
* Benzamide <=> Benzoate. Benzamide + H2O <=> Benzoate + Ammonia (R05590, EC 3.5.1.4). Catalysed by amidase: amiE.
* 2,4-Diamino-6-nitrotoluene <=> 2,4-Diamino-6-hydroxylaminotoluene (R08034, EC 1.2.7.1). Catalysed by pyruvate ferredoxin oxidoreductase alpha subunit: porA; pyruvate ferredoxin oxidoreductase beta subunit: HPOKI422_05865; pyruvate ferredoxin oxidoreductase delta subunit: porD; pyruvate ferredoxin oxidoreductase gamma subunit: porC.

Modules complete in this genome:
* Pentose phosphate pathway, non-oxidative phase, fructose-6P => ribose-5P (M00007)
* Entner-Doudoroff pathway, glucose-6P => glyceraldehyde-3P + pyruvate (M00008)

Related pathways:
* Glycolysis / Gluconeogenesis; Citrate cycle (TCA cycle); Pentose phosphate pathway; Fructose and mannose metabolism; Purine metabolism; Glycine, serine and threonine metabolism; Lysine biosynthesis; Phenylalanine metabolism; Benzoate degradation; Pyruvate metabolism; Aminobenzoate degradation; Glyoxylate and dicarboxylate metabolism; Styrene degradation; Methane metabolism; Carbon fixation by Calvin cycle; Other carbon fixation pathways; Vitamin B6 metabolism; Nicotinate and nicotinamide metabolism; Nitrogen metabolism; Sulfur metabolism
